Path2Models BMID000000141507: Glycosaminoglycan degradation
Organism: Sulfolobus islandicus (strain M.16.4 / Kamchatka #3)
1 reaction and 1 gene.
The model assigns no subsystems; reactions are grouped by the KEGG pathway of their KEGG reaction, so a group may be only a fragment of its pathway. Arrows are two-way because the pipeline did not curate directions.

1. MNXR17580_i, EC 3.2.1.31
   H2O + MNXM9339 <-> D-glucopyranuronate + MNXM9322  (intracellular)
   Genes: M164_RS11625